Lactobacillus rhamnosus ATCC 8530 (Tjmoutinho/Lactobacillus): Taurine and hypotaurine metabolism
Organism: Lacticaseibacillus rhamnosus ATCC 8530
3 reactions and 4 genes.
The model file names no subsystems; reactions are grouped by the subsystem or pathway that their identifiers have in BiGG, VMH, KEGG or MetaCyc, so a group may be only a fragment of its pathway.

reaction | equation | compartment | EC | gene rule | PMID
ATP:acetate phosphotransferase | ATP + Acetate ⇌ ADP + Acetylphosphate | cytosol | 2.7.2.1, 2.7.2.15 | 1088720_._3_._peg_._183 or 1088720_._3_._peg_._2100 | -
acetyl-CoA:phosphate acetyltransferase | Phosphate + Acetyl-CoA ⇌ CoA + Acetylphosphate | cytosol | 2.3.1.8 | 1088720_._3_._peg_._939 | -
L-arginine:taurine amidinotransferase | L-Arginine + Taurine ⇌ Ornithine + Taurocyamine | cytosol | 2.1.4.1 | 1088720_._3_._peg_._2729 | -

Genes: 1088720_._3_._peg_._183, 1088720_._3_._peg_._2100, 1088720_._3_._peg_._2729, 1088720_._3_._peg_._939